# Carbon fixation pathways in prokaryotes - Pseudoalteromonas sp. CF6-2
KEGG pathway pscf00720
Organism: Pseudoalteromonas sp. CF6-2 (Prokaryotes > Bacteria > other Gammaproteobacteria > Pseudoalteromonas)
Projected from a reference pathway through KEGG orthologs, so not all of it need apply to this organism.
Only part of this genome's gene assignments is listed here.
Class: Metabolism > Energy metabolism

[Reactions]
- Acetyl-CoA => Malonyl-CoA. ATP + Acetyl-CoA + HCO3- <=> ADP + Orthophosphate + Malonyl-CoA (R00742, EC 6.4.1.2). Catalysed by acetyl-CoA carboxylase, biotin carboxylase subunit: accC (L3Q70_01205); acetyl-CoA carboxylase carboxyl transferase subunit beta: accD (L3Q70_11175); acetyl-CoA carboxylase biotin carboxyl carrier protein: accB (L3Q70_01200).
- Succinate <=> Fumarate. Quinone + Succinate <=> Hydroquinone + Fumarate (R02164, EC 1.3.5.1). Catalysed by succinate dehydrogenase flavoprotein subunit: sdhA (L3Q70_07925); succinate dehydrogenase iron-sulfur subunit: L3Q70_07930; succinate dehydrogenase membrane anchor subunit: sdhD (L3Q70_07920).
- Acetoacetyl-CoA => Acetyl-CoA. 2 Acetyl-CoA <=> CoA + Acetoacetyl-CoA (R00238, EC 2.3.1.9). Catalysed by acetyl-CoA C-acetyltransferase: L3Q70_08200.
- Phosphoenolpyruvate => Oxaloacetate. Orthophosphate + Oxaloacetate <=> H2O + Phosphoenolpyruvate + CO2 (R00345, EC 4.1.1.31). Catalysed by phosphoenolpyruvate carboxylase: ppc (L3Q70_17735).
- Oxaloacetate => (S)-Malate. (S)-Malate + NAD+ <=> Oxaloacetate + NADH + H+ (R00342, EC 1.1.1.37). Catalysed by malate dehydrogenase: mdh (L3Q70_02715).
- Succinate => Succinyl-CoA. ATP + Succinate + CoA <=> ADP + Orthophosphate + Succinyl-CoA (R00405, EC 6.2.1.5). Catalysed by succinyl-CoA synthetase alpha subunit: sucD (L3Q70_07950); succinyl-CoA synthetase beta subunit: sucC (L3Q70_07945).
- Isocitrate => cis-Aconitate. Isocitrate <=> cis-Aconitate + H2O (R01900, EC 4.2.1.3). Catalysed by aconitate hydratase 2 / 2-methylisocitrate dehydratase: acnB (L3Q70_01080); aconitate hydratase A / 2-methylisocitrate dehydratase: acnA (L3Q70_00950).
- cis-Aconitate => Citrate. Citrate <=> cis-Aconitate + H2O (R01325, EC 4.2.1.3). Catalysed by aconitate hydratase 2 / 2-methylisocitrate dehydratase: acnB; aconitate hydratase A / 2-methylisocitrate dehydratase: acnA.
- 10-Formyltetrahydrofolate => 5,10-Methenyltetrahydrofolate. 5,10-Methenyltetrahydrofolate + H2O <=> 10-Formyltetrahydrofolate + H+ (R01655, EC 3.5.4.9). Catalysed by methylenetetrahydrofolate dehydrogenase (NADP+) / methenyltetrahydrofolate cyclohydrolase: folD (L3Q70_11110).
- 5,10-Methenyltetrahydrofolate => 5,10-Methylenetetrahydrofolate. 5,10-Methylenetetrahydrofolate + NADP+ <=> 5,10-Methenyltetrahydrofolate + NADPH (R01220, EC 1.5.1.5). Catalysed by methylenetetrahydrofolate dehydrogenase (NADP+) / methenyltetrahydrofolate cyclohydrolase: folD.
- Acetyl-CoA <=> Acetyl phosphate. Acetyl-CoA + Orthophosphate <=> CoA + Acetyl phosphate (R00230, EC 2.3.1.8). Catalysed by phosphate acetyltransferase: pta (L3Q70_07370).
- Acetate => Acetyl-CoA. ATP + Acetate + CoA <=> AMP + Diphosphate + Acetyl-CoA (R00235, EC 6.2.1.1). Catalysed by acetyl-CoA synthetase: acs (L3Q70_13050).

[Modules complete in this genome]
- Phosphate acetyltransferase-acetate kinase pathway, acetyl-CoA => acetate (M00579)
